AGORA2 Veillonella atypica ACS 049 V Sch6: Cholesterol metabolism
Organism: Veillonella atypica ACS 049 V Sch6
4 reactions and 3 genes.

- Dimethylallyl diphosphate + Isopentenyl diphosphate → Geranyl diphosphate + Diphosphate in the cytosol. Dimethylallyltranstransferase (EC 2.5.1.1), encoded by unknown genes and (g.3463.peg.21 or g.3463.peg.767) and g.3463.peg.767. Rhea 22411; KEGG R01658; MetaNetX MNXR97512.
- Geranyl diphosphate + Isopentenyl diphosphate → Farnesyl diphosphate + Diphosphate in the cytosol. Geranyltranstransferase (EC 2.5.1.10), encoded by unknown gene and (g.3463.peg.21 or g.3463.peg.767) and g.3463.peg.767 and unknown gene. Rhea 19364; KEGG R02003; MetaNetX MNXR99634.
- Farnesyl diphosphate + Isopentenyl diphosphate → 2-trans,6-trans,10-trans-geranylgeranyl diphosphate(3-) + Diphosphate in the cytosol. Farnesyltranstransferase (EC 2.5.1.29), encoded by g.3463.peg.21 or g.3463.peg.767. MetaNetX MNXR55435.
- Farnesyl diphosphate + Isopentenyl diphosphate → Diphosphate + trans,trans,cis-Geranylgeranyl diphosphate in the cytosol. Farnesyltranstransferase (Trans, Trans, Cis-Geranylgeranyl Diphosphate-Generating) (EC 2.5.1.-), encoded by g.3463.peg.979. MetaNetX MNXR99666.

Genes: g.3463.peg.21, g.3463.peg.767, g.3463.peg.979